Cardiolipin Biosynthesis CL(8:0/i-15:0/i-15:0/22:0) (SMP0506398)

Organism: Mus musculus
Category: Metabolite Pathway / Metabolic

Description
Cardiolipin (CL) is an important component of the inner mitochondrial membrane where it constitutes about 20% of the total lipid composition. It is essential for the optimal function of numerous enzymes that are involved in mitochondrial energy metabolism (Wikipedia). Cardiolipin biosynthesis occurs mainly in the mitochondria, but there also exists an alternative synthesis route for CDP-diacylglycerol that takes place in the endoplasmic reticulum. This second route may supplement this pathway. All membrane-localized enzymes are coloured dark green in the image. First, dihydroxyacetone phosphate (or glycerone phosphate) from glycolysis is used by the cytosolic enzyme glycerol-3-phosphate dehydrogenase [NAD(+)] to synthesize sn-glycerol 3-phosphate. Second, the mitochondrial outer membrane enzyme glycerol-3-phosphate acyltransferase esterifies an acyl-group to the sn-1 position of sn-glycerol 3-phosphate to form 1-acyl-sn-glycerol 3-phosphate (lysophosphatidic acid or LPA). Third, the enzyme 1-acyl-sn-glycerol-3-phosphate acyltransferase converts LPA into phosphatidic acid (PA or 1,2-diacyl-sn-glycerol 3-phosphate) by esterifying an acyl-group to the sn-2 position of the glycerol backbone. PA is then transferred to the inner mitochondrial membrane to continue cardiolipin synthesis. Fourth, magnesium-dependent phosphatidate cytidylyltransferase catalyzes the conversion of PA into CDP-diacylglycerol. Fifth, CDP-diacylglycerol--glycerol-3-phosphate 3-phosphatidyltransferase synthesizes phosphatidylglycerophosphate (PGP). Sixth, phosphatidylglycerophosphatase and protein-tyrosine phosphatase dephosphorylates PGP to form phosphatidylglycerol (PG). Last, cardiolipin synthase catalyzes the synthesis of cardiolipin by transferring a phosphatidyl group from a second CDP-diacylglycerol to PG. It requires a divalent metal cation cofactor.

Proteins
Glycerol-3-phosphate dehydrogenase [NAD(+)], cytoplasmic (Gpd1, P13707); Glycerol-3-phosphate dehydrogenase [NAD(+)], cytoplasmic (Gpd1, Q5DTS5); 1-Acyl-sn-glycerol-3-phosphate acyltransferase epsilon (Agpat5, Q9D1E8); 1-acyl-sn-glycerol-3-phosphate acyltransferase epsilon (Agpat5, Q8CGN6); Phosphatidate cytidylyltransferase 2 (Cds2, Q99L43); Phosphatidate cytidylyltransferase 2 (Cds2, Q6NSU1); CDP-diacylglycerol--glycerol-3-phosphate 3-phosphatidyltransferase, mitochondrial (Pgs1, Q8BHF7); CDP-diacylglycerol--glycerol-3-phosphate 3-phosphatidyltransferase, mitochondrial (Pgs1, Q8R4R7); Phosphatidylglycerophosphatase and protein-tyrosine phosphatase 1 (Ptpmt1, Q66GT5); Phosphatidylglycerophosphatase and protein-tyrosine phosphatase 1 (Ptpmt1, Q9D622); Glycerol-3-phosphate acyltransferase; Cardiolipin synthase

Genes in the diagram
Gpam, Crls1

Metabolites
Coenzyme A; Cytidine monophosphate; Cytidine triphosphate; Dihydroxyacetone phosphate; Glycerol 3-phosphate; Hydrogen Ion; Isopentadecanoyl-CoA; LysoPA(8:0/0:0); NAD; NADH; Octanoyl-CoA; PA(8:0/i-15:0); PG(16:0/16:0); Phosphate; Pyrophosphate; Water

Reactions among these elements
1. Dihydroxyacetone phosphate + NADH => Glycerol 3-phosphate + NAD; catalysed by Glycerol-3-phosphate dehydrogenase [NAD(+)], cytoplasmic (Gpd1)
2. Octanoyl-CoA + Glycerol 3-phosphate => Coenzyme A + LysoPA(8:0/0:0); catalysed by Glycerol-3-phosphate acyltransferase (Gpam)
3. LysoPA(8:0/0:0) + Isopentadecanoyl-CoA => Coenzyme A + PA(8:0/i-15:0); catalysed by 1-Acyl-sn-glycerol-3-phosphate acyltransferase epsilon

References
PMID 3027100, PMID 3755721, PMID 3015943, PMID 1721057, PMID 16682971, PMID 16141072